One subsystem of KBase model GCF_000021645.1, a genome-scale metabolic model of Dictyoglomus turgidum DSM 6724: 10 reactions and 9 genes.
The model file names no subsystems; reactions are grouped by the subsystem or pathway that their identifiers have in BiGG, VMH, KEGG or MetaCyc, so a group may be only a fragment of its pathway.

- H2O + O2 + L-Aspartate → NH3 + H2O2 + Oxaloacetate in the cytosol. L-Aspartic acid:oxygen oxidoreductase (deaminating) (EC 1.4.3.16, 1.4.3.2), encoded by Dtur_0753.
- 2-Oxoglutarate + L-Aspartate ⇌ L-Glutamate + Oxaloacetate in the cytosol. L-Aspartate:2-oxoglutarate aminotransferase (EC 2.6.1.1), encoded by Dtur_0865.
- L-Glutamine + D-fructose-6-phosphate ⇌ L-Glutamate + D-Glucosamine phosphate in the cytosol. L-glutamine:D-fructose-6-phosphate isomerase (deaminating) (EC 2.6.1.16), encoded by Dtur_1020.
- ATP + NH3 + L-Glutamate → ADP + Phosphate + L-Glutamine + H+ in the cytosol. L-Glutamate:ammonia ligase (ADP-forming) (EC 6.3.1.2), encoded by Dtur_0180.
- H2O + L-Glutamine → NH3 + L-Glutamate in the cytosol. L-Glutamine amidohydrolase (EC 3.5.1.2, 3.5.1.38, 6.3.5.4), encoded by Dtur_0182.
- NADP + 2 L-Glutamate ⇌ NADPH + 2-Oxoglutarate + L-Glutamine + H+ in the cytosol. L-Glutamate:NADP+ oxidoreductase (transaminating) (EC 1.4.1.13), encoded by Dtur_0305.
- H2O + NAD + L-Alanine ⇌ NADH + NH3 + Pyruvate + H+ in the cytosol. L-Alanine:NAD+ oxidoreductase (deaminating) (EC 1.4.1.1), encoded by Dtur_1049.
- ATP + L-Aspartate + Citrulline ⇌ PPi + AMP + 2 H+ + L-Argininosuccinate in the cytosol. L-Citrulline:L-aspartate ligase (AMP-forming) (EC 6.3.4.5), encoded by Dtur_1787.
- L-Argininosuccinate ⇌ L-Arginine + Fumarate in the cytosol. 2-(Nomega-L-arginino)succinate arginine-lyase (fumarate-forming) (EC 4.3.2.1), encoded by Dtur_1781.
- ATP + NH3 + L-Aspartate → PPi + AMP + 2 H+ + L-Asparagine in the cytosol. L-Aspartate:ammonia ligase (AMP-forming) (EC 6.3.1.1, 6.3.5.4), no gene assigned.

Subsystem: Alanine, aspartate and glutamate metabolism